Glycolate metabolism in an organism or community that the file does not name
Subsystem of CLaspsy62_BM7 (cristalzucsd/Liberibacter), a genome-scale metabolic model of an organism or community that the file does not name. It holds 3 reactions and 3 genes.

1. Glycolate oxidase, EC 1.1.3.15
   O2 + Glycolate -> Hydrogen peroxide + Glyoxylate  (unknownCompartment1)
   Genes: VBICanLib130745_0484

2. Glyoxalate carboligase, EC 4.1.1.47
   H+ + 2 Glyoxylate -> CO2 + 2-Hydroxy-3-oxopropanoate  (unknownCompartment1)
   Genes: VBICanLib130745_0192

3. Tartronate semialdehyde reductase, EC 1.1.1, 1.1.1.60
   H+ + NADH + 2-Hydroxy-3-oxopropanoate <-> NAD+ + (R)-Glycerate  (unknownCompartment1)
   Genes: VBICanLib130745_0528